KBase model GCF_000010785.1: genome-scale metabolic model of Hydrogenobacter thermophilus TK-6

The model has 834 reactions, 810 metabolites and 538 genes. Metabolites by compartment: cytosol 761, extracellular space 49.
The model file names no subsystems; reactions are grouped by the subsystem or pathway that their identifiers have in BiGG, VMH, KEGG or MetaCyc, so a group may be only a fragment of its pathway.

Subsystems (reactions, genes):
- Reactions with no subsystem: 180, 160
- Exchange and demand reactions: 52, 0
- Transport: 39, 27
- Glycerophospholipid metabolism: 39, 11
- Purine metabolism: 34, 25
- Pyrimidine metabolism: 29, 26
- Fatty acid biosynthesis: 29, 8
- Porphyrin and chlorophyll metabolism: 21, 13
- Phenylalanine, tyrosine and tryptophan biosynthesis: 18, 15
- Lipopolysaccharide biosynthesis: 18, 9
- Glycine, serine and threonine metabolism: 17, 17
- Cysteine and methionine metabolism: 17, 12
- Folate biosynthesis: 15, 9
- Glycolysis / Gluconeogenesis: 14, 16
- Oxidative Phosphorylation: 14, 28
- Arginine and proline metabolism: 14, 10
- Terpenoid backbone biosynthesis: 12, 7
- Pantothenate and CoA biosynthesis: 11, 10
- Histidine metabolism: 11, 10
- Ubiquinone and other terpenoid-quinone biosynthesis: 11, 3
- Amino sugar and nucleotide sugar metabolism: 10, 8
- Lipopolysaccharide Biosynthesis / Recycling: 10, 0
- Inorganic Ion Transport and Metabolism: 9, 16
- Alanine, aspartate and glutamate metabolism: 9, 10
- Riboflavin metabolism: 9, 6
- Nicotinate and nicotinamide metabolism: 9, 8
- Valine, leucine and isoleucine biosynthesis: 9, 7
- Pentose phosphate pathway: 9, 9
- Citrate cycle (TCA cycle): 8, 10
- Glyoxylate and dicarboxylate metabolism: 8, 10
- Peptidoglycan biosynthesis: 7, 4
- One carbon pool by folate: 7, 4
- Nitrogen metabolism: 7, 8
- Lysine biosynthesis: 7, 4
- Thiamine metabolism: 6, 5
- Vitamin B6 metabolism: 5, 5
- Starch and sucrose metabolism: 5, 2
- Transport, Inner Membrane: 5, 3
- Streptomycin biosynthesis: 5, 1
- Cofactor and Prosthetic Group Biosynthesis: 4, 7
- Pyruvate metabolism: 4, 3
- Propanoate metabolism: 4, 2
- Biotin metabolism: 4, 4
- Alternate Carbon Metabolism: 4, 2
- Inositol phosphate metabolism: 3, 2
- Valine, leucine and isoleucine degradation: 3, 1
- D-Glutamine and D-glutamate metabolism: 3, 3
- beta-Alanine metabolism: 3, 3
- Methane metabolism: 2, 6
- Sulfur metabolism: 2, 1
- superpathway of chorismate metabolism: 2, 1
- Lysine degradation: 2, 1
- Citric Acid Cycle: 2, 3
- Lipid A-core biosynthesis (E. coli K-12): 2, 3
- Glutathione metabolism: 2, 3
- adenosylcobalamin biosynthesis II (aerobic): 2, 3
- D-Alanine metabolism: 2, 1
- aerobic respiration I (cytochrome c): 2, 5
- Glycerolipid metabolism: 2, 2
- Biosynthesis of siderophore group nonribosomal peptides: 1, 1
- superpathway of (Kdo)2-lipid A biosynthesis: 1, 1
- (aminomethyl)phosphonate degradation: 1, 1
- Taurine and hypotaurine metabolism: 1, 1
- Transport, Vacuolar: 1, 0
- Purine and Pyrimidine Biosynthesis: 1, 2
- superpathway of phospholipid biosynthesis I (bacteria): 1, 2
- Peptidoglycan Metabolism: 1, 1
- Pentose and glucuronate interconversions: 1, 1
- Lipoic acid metabolism: 1, 5
- superoxide radicals degradation: 1, 2
- Galactose metabolism: 1, 1
- Oxidoreduction of electron transfer metabolites: 1, 22
- rubber biosynthesis: 1, 1
- Fructose and mannose metabolism: 1, 1
- heterolactic fermentation: 1, 1
- ATP biosynthesis: 1, 6
- acetoin degradation: 1, 1
- Selenocompound metabolism: 1, 1
- Carbon fixation in photosynthetic organisms: 1, 1
- Central Metabolism: 1, 2
- Carbon fixation pathways in prokaryotes: 1, 3
- trehalose biosynthesis I: 1, 1
- Nucleotide Metabolism: 1, 1
- arsenic detoxification (mammals): 1, 1
- Aminobenzoate degradation: 1, 1
- superpathway of histidine, purine, and pyrimidine biosynthesis: 1, 2
- pentose phosphate pathway (oxidative branch) I: 1, 1
- Phenylalanine metabolism: 1, 1
- Transport, extracellular: 1, 0
- L-isoleucine degradation I: 1, 0
- 1,3-propanediol biosynthesis (engineered): 1, 0
- Fatty acid synthesis: 1, 0
- Teichoic acid biosynthesis: 1, 0
- L-lysine biosynthesis I: 1, 0
- Lipids: 1, 0
- long-chain fatty acid activation: 1, 0
- Threonine and Lysine Metabolism: 1, 0
- Valine, leucine, and isoleucine metabolism: 1, 0
- L-leucine degradation I: 1, 0
- Toluene degradation: 1, 0

Biomass reaction GramNegativeBiomass auto biomass: 35.5403 H2O + 40.1102 ATP + 0.00309647 NAD + 0.00309647 NADP + 0.00309647 CoA + 0.00309647 FAD + 0.00309647 Pyridoxal phosphate + 0.00309647 S-Adenosyl-L-methionine + 0.219088 L-Glutamate + 0.00309647 Heme + 0.00309647 Mn2+ + 0.50987 Glycine + 0.00309647 Zn2+ + 0.427934 L-Alanine + 0.135407 GTP + 0.285438 L-Lysine + 0.200831 L-Aspartate + 0.00309647 GSH + 0.00309647 Sulfate + 0.246697 L-Arginine + 0.0841036 CTP + 0.219088 L-Glutamine + 0.179456 L-Serine + 0.00309647 TPP + 0.00309647 Cu2+ + 0.127801 L-Methionine + 0.0908319 UTP + 0.00309647 Ca2+ + 0.0472019 L-Tryptophan + 0.154519 L-Phenylalanine + 0.120677 L-Tyrosine + 0.0761465 L-Cysteine + 0.00309647 Tetrahydrofolate + 0.00309647 Cl- + 0.375389 L-Leucine + 0.0179443 dATP + 0.00309647 Putrescine + 0.0792636 L-Histidine + 0.184355 L-Proline + 0.200831 L-Asparagine + 0.00309647 Co2+ + 0.352233 L-Valine + 0.211073 L-Threonine + 0.00309647 Calomide + 0.00309647 10-Formyltetrahydrofolate + 0.00309647 K+ + 0.00309647 Riboflavin + 0.0140991 dGTP + 0.00309647 Mg + 0.00309647 Spermidine + 0.241799 L-Isoleucine + 0.00309647 5-Methyltetrahydrofolate + 0.0140991 dCTP + 0.0179443 TTP + 0.00309647 Siroheme + 0.0250106 Bactoprenyl diphosphate + 0.00309647 Fe2+ + 0.00309647 fe3 + 0.00309647 ACP + 0.00309647 2-Demethylmenaquinone 8 + 0.0250106 core oligosaccharide lipid A + 0.00309647 Menaquinone 8 + 0.010648 phosphatidylethanolamine dioctadecanoyl + 0.010648 Phosphatidylglycerol dioctadecanoyl + 0.00309647 Ubiquinone-8 + 0.0250106 Peptidoglycan polymer (n subunits) + 0.010648 Diisoheptadecanoylphosphatidylethanolamine + 0.010648 Dianteisoheptadecanoylphosphatidylethanolamine + 0.010648 Diisoheptadecanoylphosphatidylglycerol + 0.010648 Dianteisoheptadecanoylphosphatidylglycerol + 0.010648 Stearoylcardiolipin (B. subtilis) + 0.010648 Isoheptadecanoylcardiolipin (B. subtilis) + 0.010648 Anteisoheptadecanoylcardiolipin (B. subtilis) + Protein biosynthesis + DNA replication + RNA transcription => 40 ADP + 39.9969 Phosphate + 0.484605 PPi + 40 H+ + 0.00309647 Dimethylbenzimidazole + 0.00309647 Cobinamide + Biomass + 0.00309647 apo-ACP + 0.0250106 Peptidoglycan polymer (n-1 subunits)